iE2348C_1286 (pascalaldo/bigg_models_data): Methionine Metabolism
Organism: an organism or community that the file does not name
14 reactions and 13 genes.
The model file names no subsystems; reactions are grouped by the subsystem or pathway that their identifiers have in BiGG, VMH, KEGG or MetaCyc, so a group may be only a fragment of its pathway.

1. S-adenosylhomocysteine nucleosidase, EC 3.2.2.9
   S-Adenosyl-L-homocysteine + H2O => Adenine + S-Ribosyl-L-homocysteine  (cytosol)
   Genes: E2348C_0166

2. S-ribosylhomocysteine cleavage enzyme, EC 4.4.1.21
   S-Ribosyl-L-homocysteine => 4,5-dihydroxy-2,3-pentanedione + L-Homocysteine  (cytosol)
   Genes: E2348C_2955

3. 4,5-dihydroxy-2,3-pentanedione cyclization (spontaneous)
   4,5-dihydroxy-2,3-pentanedione => (2R,4S)-2-methyl-2,4-dihydroxydihydrofuran-3-one  (cytosol)
   Genes: none (spontaneous)

4. (2R,4S)-2-methyl-2,3,3,4-tetrahydroxytetrahydrofuran synthesis (spontaneous)
   H2O + (2R,4S)-2-methyl-2,4-dihydroxydihydrofuran-3-one => (2R,4S)-2-methyl-2,3,3,4-tetrahydroxytetrahydrofuran  (cytosol)
   Genes: none (spontaneous)

5. 4 5 dihydroxy 2 3 pentanedione cyclization spontaneous
   4,5-dihydroxy-2,3-pentanedione => H2O + 4-hydroxy-5-methyl-3-2H-furanone  (cytosol)
   Genes: none (spontaneous)

6. methionine synthase, EC 2.1.1.13
   5-Methyltetrahydrofolate + L-Homocysteine => H+ + L-Methionine + 5,6,7,8-Tetrahydrofolate  (cytosol)
   Genes: E2348C_4321 or E2348C_4130

7. methionine adenosyltransferase, EC 2.5.1.6
   ATP + H2O + L-Methionine => S-Adenosyl-L-methionine + Phosphate + Diphosphate  (cytosol)
   Genes: E2348C_3195

8. methionine oxidation (spontaneous)
   Hydrogen peroxide + L-Methionine => H2O + L-Methionine Sulfoxide  (cytosol)
   Genes: none (spontaneous)

9. L-methionine-S-oxide reductase, EC 1.8.4.13, 1.8.4.14
   L-Methionine Sulfoxide + Reduced thioredoxin => H2O + L-Methionine + Oxidized thioredoxin  (cytosol)
   Genes: (E2348C_4549 and E2348C_2859) or (E2348C_4549 and E2348C_4081)

10. methionine oxidation 2 (spontaneous)
   Hydrogen peroxide + L-Methionine => H2O + L-methionine-R-sulfoxide  (cytosol)
   Genes: none (spontaneous)

11. L-methionine-R-sulfoxide reductase, EC 1.8.4.14
   L-methionine-R-sulfoxide + Reduced thioredoxin => H2O + L-Methionine + Oxidized thioredoxin  (cytosol)
   Genes: (E2348C_1905 and E2348C_2859) or (E2348C_1905 and E2348C_4081)

12. homoserine O-succinyltransferase, EC 2.3.1.46
   L-Homoserine + Succinyl-CoA => CoA + O-Succinyl-L-homoserine  (cytosol)
   Genes: E2348C_4316

13. O-succinylhomoserine lyase (L-cysteine), EC 2.5.1.48
   L-Cysteine + O-Succinyl-L-homoserine => L-Cystathionine + H+ + Succinate  (cytosol)
   Genes: E2348C_4243

14. cystathionine b-lyase, EC 4.4.1.8
   L-Cystathionine + H2O => L-Homocysteine + Ammonium + Pyruvate  (cytosol)
   Genes: E2348C_1707 or E2348C_3294